Pathway: Peptidoglycan biosynthesis - Acinetobacter baumannii ACICU
KEGG pathway abc00550
Organism: Acinetobacter baumannii ACICU (Prokaryotes > Bacteria > other Gammaproteobacteria > Acinetobacter)
Genes are placed on KEGG's reference pathway by orthology. The organism may not use every step.
Class: Metabolism > Glycan biosynthesis and metabolism

Reactions:
UDP-N-acetyl-alpha-D-glucosamine => UDP-N-acetyl-3-(1-carboxyvinyl)-D-glucosamine. Phosphoenolpyruvate + UDP-N-acetyl-alpha-D-glucosamine <=> UDP-N-acetyl-3-(1-carboxyvinyl)-D-glucosamine + Orthophosphate (R00660, EC 2.5.1.7). Catalysed by UDP-N-acetylglucosamine 1-carboxyvinyltransferase: ACICU_00630.
UDP-N-acetyl-3-(1-carboxyvinyl)-D-glucosamine => UDP-N-acetylmuramate. UDP-N-acetylmuramate + NAD+ <=> UDP-N-acetyl-3-(1-carboxyvinyl)-D-glucosamine + NADH + H+ (R03191, EC 1.3.1.98). Catalysed by UDP-N-acetylmuramate dehydrogenase: ACICU_02242.
UDP-N-acetylmuramate => UDP-N-acetylmuramoyl-L-alanine. ATP + UDP-N-acetylmuramate + L-Alanine <=> ADP + Orthophosphate + UDP-N-acetylmuramoyl-L-alanine (R03193, EC 6.3.2.8). Catalysed by UDP-N-acetylmuramate--alanine ligase: ACICU_03533.
UDP-N-acetylmuramoyl-L-alanine => UDP-N-acetylmuramoyl-L-alanyl-D-glutamate. ATP + UDP-N-acetylmuramoyl-L-alanine + D-Glutamate <=> ADP + Orthophosphate + UDP-N-acetylmuramoyl-L-alanyl-D-glutamate (R02783, EC 6.3.2.9). Catalysed by UDP-N-acetylmuramoylalanine--D-glutamate ligase: ACICU_00268.
UDP-N-acetylmuramoyl-L-alanyl-gamma-D-glutamyl-L-lysine + D-Alanyl-D-alanine => UDPMurNAc(oyl-L-Ala-D-gamma-Glu-L-Lys-D-Ala-D-Ala). ATP + UDP-N-acetylmuramoyl-L-alanyl-gamma-D-glutamyl-L-lysine + D-Alanyl-D-alanine <=> ADP + Orthophosphate + UDPMurNAc(oyl-L-Ala-D-gamma-Glu-L-Lys-D-Ala-D-Ala) (R04573, EC 6.3.2.10). Catalysed by UDP-N-acetylmuramoyl-tripeptide--D-alanyl-D-alanine ligase: ACICU_03399.
UDPMurNAc(oyl-L-Ala-D-gamma-Glu-L-Lys-D-Ala-D-Ala) + di-trans,poly-cis-Undecaprenyl phosphate => MurAc(oyl-L-Ala-D-gamma-Glu-L-Lys-D-Ala-D-Ala)-diphospho-undecaprenol. UDPMurNAc(oyl-L-Ala-D-gamma-Glu-L-Lys-D-Ala-D-Ala) + di-trans,poly-cis-Undecaprenyl phosphate <=> UMP + MurAc(oyl-L-Ala-D-gamma-Glu-L-Lys-D-Ala-D-Ala)-diphospho-undecaprenol (R05629, EC 2.7.8.13). Catalysed by phospho-N-acetylmuramoyl-pentapeptide-transferase: ACICU_03398.
MurAc(oyl-L-Ala-D-gamma-Glu-L-Lys-D-Ala-D-Ala)-diphospho-undecaprenol => Undecaprenyl-diphospho-N-acetylmuramoyl-(N-acetylglucosamine)-L-alanyl-gamma-D-glutamyl-L-lysyl-D-alanyl-D-alanine. MurAc(oyl-L-Ala-D-gamma-Glu-L-Lys-D-Ala-D-Ala)-diphospho-undecaprenol + UDP-N-acetyl-alpha-D-glucosamine <=> Undecaprenyl-diphospho-N-acetylmuramoyl-(N-acetylglucosamine)-L-alanyl-gamma-D-glutamyl-L-lysyl-D-alanyl-D-alanine + UDP (R05662, EC 2.4.1.227). Catalysed by UDP-N-acetylglucosamine--N-acetylmuramyl-(pentapeptide) pyrophosphoryl-undecaprenol N-acetylglucosamine transferase: ACICU_03534.
UDP-N-acetylmuramoyl-L-alanyl-D-glutamate => UDP-N-acetylmuramoyl-L-alanyl-gamma-D-glutamyl-meso-2,6-diaminopimelate. ATP + UDP-N-acetylmuramoyl-L-alanyl-D-glutamate + meso-2,6-Diaminoheptanedioate <=> ADP + Orthophosphate + UDP-N-acetylmuramoyl-L-alanyl-gamma-D-glutamyl-meso-2,6-diaminopimelate (R02788, EC 6.3.2.13). Catalysed by UDP-N-acetylmuramoyl-L-alanyl-D-glutamate--2,6-diaminopimelate ligase: ACICU_03400.
UDP-N-acetylmuramoyl-L-alanyl-gamma-D-glutamyl-meso-2,6-diaminopimelate + D-Alanyl-D-alanine => UDP-N-acetylmuramoyl-L-alanyl-D-glutamyl-6-carboxy-L-lysyl-D-alanyl-D-alanine. ATP + UDP-N-acetylmuramoyl-L-alanyl-gamma-D-glutamyl-meso-2,6-diaminopimelate + D-Alanyl-D-alanine <=> ADP + Orthophosphate + UDP-N-acetylmuramoyl-L-alanyl-D-glutamyl-6-carboxy-L-lysyl-D-alanyl-D-alanine (R04617, EC 6.3.2.10). Catalysed by UDP-N-acetylmuramoyl-tripeptide--D-alanyl-D-alanine ligase: ACICU_03399.
UDP-N-acetylmuramoyl-L-alanyl-D-glutamyl-6-carboxy-L-lysyl-D-alanyl-D-alanine + di-trans,poly-cis-Undecaprenyl phosphate => Undecaprenyl-diphospho-N-acetylmuramoyl-L-alanyl-D-glutamyl-meso-2,6-diaminopimeloyl-D-alanyl-D-alanine. UDP-N-acetylmuramoyl-L-alanyl-D-glutamyl-6-carboxy-L-lysyl-D-alanyl-D-alanine + di-trans,poly-cis-Undecaprenyl phosphate <=> UMP + Undecaprenyl-diphospho-N-acetylmuramoyl-L-alanyl-D-glutamyl-meso-2,6-diaminopimeloyl-D-alanyl-D-alanine (R05630, EC 2.7.8.13). Catalysed by phospho-N-acetylmuramoyl-pentapeptide-transferase: ACICU_03398.
Undecaprenyl-diphospho-N-acetylmuramoyl-L-alanyl-D-glutamyl-meso-2,6-diaminopimeloyl-D-alanyl-D-alanine => Undecaprenyl-diphospho-N-acetylmuramoyl-(N-acetylglucosamine)-L-alanyl-D-glutamyl-meso-2,6-diaminopimeloyl-D-alanyl-D-alanine. Undecaprenyl-diphospho-N-acetylmuramoyl-L-alanyl-D-glutamyl-meso-2,6-diaminopimeloyl-D-alanyl-D-alanine + UDP-N-acetyl-alpha-D-glucosamine <=> Undecaprenyl-diphospho-N-acetylmuramoyl-(N-acetylglucosamine)-L-alanyl-D-glutamyl-meso-2,6-diaminopimeloyl-D-alanyl-D-alanine + UDP (R05032, EC 2.4.1.227). Catalysed by UDP-N-acetylglucosamine--N-acetylmuramyl-(pentapeptide) pyrophosphoryl-undecaprenol N-acetylglucosamine transferase: ACICU_03534.
UDP-N-acetyl-3-(1-carboxyvinyl)-D-glucosamine => UDP-N-acetylmuramate. UDP-N-acetylmuramate + NADP+ <=> UDP-N-acetyl-3-(1-carboxyvinyl)-D-glucosamine + NADPH + H+ (R03192, EC 1.3.1.98). Catalysed by UDP-N-acetylmuramate dehydrogenase: ACICU_02242.
D-Alanine <=> D-Alanyl-D-alanine. ATP + 2 D-Alanine <=> ADP + Orthophosphate + D-Alanyl-D-alanine (R01150, EC 6.3.2.4). Catalysed by D-alanine-D-alanine ligase: ACICU_03532.
trans,trans-Farnesyl diphosphate => di-trans,poly-cis-Undecaprenyl diphosphate. trans,trans-Farnesyl diphosphate + 8 Isopentenyl diphosphate <=> di-trans,poly-cis-Undecaprenyl diphosphate + 8 Diphosphate (R06447, EC 2.5.1.31). Catalysed by undecaprenyl diphosphate synthase: ACICU_02096.
di-trans,poly-cis-Undecaprenyl diphosphate => di-trans,poly-cis-Undecaprenyl phosphate. di-trans,poly-cis-Undecaprenyl diphosphate + H2O <=> di-trans,poly-cis-Undecaprenyl phosphate + Orthophosphate (R05627, EC 3.6.1.27). Catalysed by undecaprenyl-diphosphatase: ACICU_03018; undecaprenyl-diphosphatase: ACICU_00505, ACICU_00021.

Other genes on the map:
ACICU_00950: Membrane carboxypeptidase (penicillin-binding protein) [K03814; EC 2.4.99.28]
ACICU_03395: Membrane carboxypeptidase/penicillin-binding protein [K05366; EC 2.4.99.28, 3.4.16.4]
ACICU_02482: Membrane carboxypeptidase (penicillin-binding protein) [K05365; EC 2.4.99.28, 3.4.16.4]
ACICU_00981: Cell division protein FtsI/penicillin-binding protein 2 [K05515; EC 3.4.16.4]
ACICU_03401: Cell division protein FtsI/penicillin-binding protein 2 [K03587; EC 3.4.16.4]
ACICU_02642: D-alanyl-D-alanine carboxypeptidase [K07258; EC 3.4.16.4]
ACICU_02691: D-alanyl-D-alanine carboxypeptidase [K07258; EC 3.4.16.4]
